One subsystem of YL45 (AGStecher/OMM12-Resource), a genome-scale metabolic model of Turicimonas muris: 3 reactions and 2 genes.

1. 2-methyl-4-amino-5-hydroxymethylpyrimidine-diphosphate:4-methyl-5-(2-phosphoethyl)-thiazole 2-methyl-4-aminopyridine-5-methenyltransferase, EC 2.5.1.3
   4-Methyl-5--2-phosphoethyl-thiazole + 4-Amino-2-methyl-5-diphosphomethylpyrimidine -> PPi + Thiamine phosphate  (cytosol)
   Genes: QQQ96321_1
   KEGG R03223; MetaNetX MNXR104908

2. ATP:thiamin-phosphate phosphotransferase, EC 2.7.4.16
   H+ + ATP + Thiamine phosphate -> TPP + ADP  (cytosol)
   Genes: QQQ95955_1
   KEGG R00617; MetaNetX MNXR104907

3. thiamine-phosphate diphosphorylase, EC 2.5.1.3
   H+ + 4-Amino-2-methyl-5-diphosphomethylpyrimidine + 2-(2-Carboxy-4-methylthiazol-5-yl)ethyl phosphate -> PPi + CO2 + Thiamine phosphate  (cytosol)
   Genes: QQQ96321_1

Genes: QQQ95955_1, QQQ96321_1

Subsystem: thiamine diphosphate biosynthesis I (E. coli)